bin38.mdl (vicru93/Community-scale-metabolic-modelling-in-AD): Thiamine metabolism
Organism: an organism or community that the file does not name
7 reactions and 8 genes.
The model file names no subsystems; reactions are grouped by the subsystem or pathway that their identifiers have in BiGG, VMH, KEGG or MetaCyc, so a group may be only a fragment of its pathway.

1. ATP:4-amino-5-hydroxymethyl-2-methylpyrimidine 5-phosphotransferase, EC 2.7.1.49
   ATP + Toxopyrimidine => ADP + H+ + 4-Amino-5-phosphomethyl-2-methylpyrimidine  (cytosol)
   Genes: bin38_IDBA_re-assembly_contigs.fa_assembly.RAST.CDS.1628_mRNA and bin38_IDBA_re-assembly_contigs.fa_assembly.RAST.CDS.1628

2. ATP:4-amino-2-methyl-5-phosphomethylpyrimidine phosphotransferase, EC 2.7.4.7
   ATP + H+ + 4-Amino-5-phosphomethyl-2-methylpyrimidine => ADP + 4-Amino-2-methyl-5-diphosphomethylpyrimidine  (cytosol)
   Genes: bin38_IDBA_re-assembly_contigs.fa_assembly.RAST.CDS.1628_mRNA and bin38_IDBA_re-assembly_contigs.fa_assembly.RAST.CDS.1628

3. 2-methyl-4-amino-5-hydroxymethylpyrimidine-diphosphate:4-methyl-5-(2-phosphoethyl)-thiazole 2-methyl-4-aminopyridine-5-methenyltransferase, EC 2.5.1.3
   4-Methyl-5--2-phosphoethyl-thiazole + 4-Amino-2-methyl-5-diphosphomethylpyrimidine => PPi + Thiamine phosphate  (cytosol)
   Genes: bin38_IDBA_re-assembly_contigs.fa_assembly.RAST.CDS.1629 and bin38_IDBA_re-assembly_contigs.fa_assembly.RAST.CDS.1629_mRNA

4. ATP:thiamin-phosphate phosphotransferase, EC 2.7.4.16
   ATP + H+ + Thiamine phosphate => ADP + TPP  (cytosol)
   Genes: bin38_IDBA_re-assembly_contigs.fa_assembly.RAST.CDS.476 and bin38_IDBA_re-assembly_contigs.fa_assembly.RAST.CDS.476_mRNA

5. thiamine-phosphate diphosphorylase, EC 2.5.1.3
   2 H+ + 4-Amino-2-methyl-5-diphosphomethylpyrimidine + 2-(2-Carboxy-4-methylthiazol-5-yl)ethyl phosphate => CO2 + PPi + Thiamine phosphate  (cytosol)
   Genes: bin38_IDBA_re-assembly_contigs.fa_assembly.RAST.CDS.1629 and bin38_IDBA_re-assembly_contigs.fa_assembly.RAST.CDS.1629_mRNA

6. ATP:4-methyl-5-(2-hydroxyethyl)-thiazole 2-phosphotransferase, EC 2.7.1.50
   ATP + 4-Methyl-5--2-hydroxyethyl-thiazole => ADP + H+ + 4-Methyl-5--2-phosphoethyl-thiazole  (cytosol)
   Genes: bin38_IDBA_re-assembly_contigs.fa_assembly.RAST.CDS.1630 and bin38_IDBA_re-assembly_contigs.fa_assembly.RAST.CDS.1630_mRNA

7. ATP:thiamine diphosphotransferase, EC 2.7.6.2
   Thiamin + ATP => AMP + TPP + H+  (cytosol)

Genes: bin38_IDBA_re-assembly_contigs.fa_assembly.RAST.CDS.1629, bin38_IDBA_re-assembly_contigs.fa_assembly.RAST.CDS.1629_mRNA, bin38_IDBA_re-assembly_contigs.fa_assembly.RAST.CDS.1628_mRNA, bin38_IDBA_re-assembly_contigs.fa_assembly.RAST.CDS.1628, bin38_IDBA_re-assembly_contigs.fa_assembly.RAST.CDS.1630, bin38_IDBA_re-assembly_contigs.fa_assembly.RAST.CDS.1630_mRNA, bin38_IDBA_re-assembly_contigs.fa_assembly.RAST.CDS.476, bin38_IDBA_re-assembly_contigs.fa_assembly.RAST.CDS.476_mRNA